Aromatic Compound degradation in Pseudomonas putida KT2440
Subsystem of iJN1463_naringenin_mod (SBGlab/introduccion_a_FLYCOP), a genome-scale metabolic model of Pseudomonas putida KT2440. It holds 3 reactions and 3 genes.
The model file names no subsystems; reactions are grouped by the subsystem or pathway that their identifiers have in BiGG, VMH, KEGG or MetaCyc, so a group may be only a fragment of its pathway.

reaction | equation | compartment | EC | gene rule | PMID
4-hydroxybenzaldehyde dehydrogenase | 4-Hydroxybenzaldehyde + H2O + NAD+ -> 4-Hydroxybenzoate + 2 H+ + NADH | cytosol | 1.2.1.28, 1.2.1.64 | PP_3357 | -
Benzyl alcohol dehydrogenase | Benzyl alcohol + NAD+ -> Benzaldehyde + H+ + NADH | cytosol | 1.1.1.1, 1.1.1.21, 1.1.1.90 | pWW0_128 | -
Benzaldehyde dehydrogenase | Benzaldehyde + H2O + NAD+ -> Benzoate + 2 H+ + NADH | cytosol | 1.2.1.28, 1.2.1.29 | pWW0_131 | -